R_gnavus (DriesClose/Validation-PaRMMoSaHN): pyrimidine deoxyribonucleotides biosynthesis from CTP
Organism: an organism or community that the file does not name
37 reactions and 29 genes.

1. ATP phosphohydrolase (protein-secreting) (rxn00062_c0), EC 7.1.2.2, 3.6.3.14
   H2O + ATP → Phosphate + H+ + ADP  (cytosol)
   Genes: ((BPNJPA_13675 or BPNJPA_14265 or BPNJPA_14785) and BPNJPA_14775) or BPNJPA_01335 or BPNJPA_03120 or BPNJPA_03180 or BPNJPA_03185 or BPNJPA_04780 or BPNJPA_08015 or BPNJPA_08020 or BPNJPA_08890 or BPNJPA_08895 or BPNJPA_09160 or BPNJPA_10130 or BPNJPA_11895 or BPNJPA_11900 or BPNJPA_12110 or BPNJPA_13490 or BPNJPA_13495 or BPNJPA_14625 or BPNJPA_14630 or BPNJPA_15245

2. ATP:2'-deoxy-5-hydroxymethylcytidine-5'-diphosphate phosphotransferase (rxn00107_c0), EC 2.7.4.6
   ATP + 2'-Deoxy-5-hydroxymethylcytidine-5'-diphosphate ⇌ ADP + 2'-Deoxy-5-hydroxymethylcytidine-5'-triphosphate  (cytosol)
   Genes: BPNJPA_00845

3. ATP:UDP phosphotransferase (rxn00117_c0), EC 2.7.4.6
   ATP + UDP ⇌ ADP + UTP  (cytosol)
   Genes: BPNJPA_00845

4. UTP phosphohydrolase (rxn00120_c0), EC 3.6.1.15
   H2O + UTP → Phosphate + H+ + UDP  (cytosol)

5. ATP:GDP phosphotransferase (rxn00237_c0), EC 2.7.4.6
   ATP + GDP ⇌ ADP + GTP  (cytosol)
   Genes: BPNJPA_00845

6. GTP phosphohydrolase (vesicle-releasing) (rxn00241_c0), EC 3.6.1.15
   H2O + GTP → Phosphate + H+ + GDP  (cytosol)

7. Thiamin diphosphate phosphohydrolase (rxn00436_c0), EC 3.6.1.15
   H2O + TPP → Phosphate + 2 H+ + Thiamine phosphate  (cytosol)

8. dCMP aminohydrolase (rxn01217_c0), EC 3.5.4.12
   H2O + H+ + dCMP → NH3 + dUMP  (cytosol)
   Genes: BPNJPA_03540

9. ATP:dUMP phosphotransferase (rxn01517_c0), EC 2.7.4.12, 2.7.4.13, 2.7.4.9
   H+ + ATP + dUMP ⇌ ADP + dUDP  (cytosol)

10. ATP:dUDP phosphotransferase (rxn01678_c0), EC 2.7.4.6
   ATP + dUDP ⇌ ADP + dUTP  (cytosol)
   Genes: BPNJPA_00845

11. dUTP nucleotidohydrolase (rxn01677_c0), EC 3.6.1.15
   H2O + dUTP → Phosphate + H+ + dUDP  (cytosol)

12. 5,10-Methylenetetrahydrofolate:dUMP C-methyltransferase (rxn01520_c0), EC 2.1.1.45
   5-10-Methylenetetrahydrofolate + dUMP → Dihydrofolate + dTMP  (cytosol)
   Genes: BPNJPA_04730

13. ATP:dTMP phosphotransferase (rxn01513_c0), EC 2.7.4.13, 2.7.4.12
   H+ + ATP + dTMP ⇌ ADP + dTDP  (cytosol)
   Genes: BPNJPA_08430

14. ATP:dTDP phosphotransferase (rxn01512_c0), EC 2.7.4.6
   ATP + dTDP ⇌ ADP + TTP  (cytosol)
   Genes: BPNJPA_00845

15. NUCLEOSIDE-TRIPHOSPHATASE-RXN (rxn38189_c0), EC 3.6.1.15
   H2O + TTP → Phosphate + H+ + dTDP  (cytosol)

16. TMDSf (rxn11007_c0), EC 2.1.1.45
   5-10-Methylenetetrahydrofolate + dUMP + FMNH2 ⇌ H+ + FMN + Tetrahydrofolate + dTMP  (cytosol)
   Genes: BPNJPA_04730

17. nucleoside-triphosphatase (XTP) (rxn09012_c0), EC 3.6.1.15
   H2O + XTP → Phosphate + H+ + XDP  (cytosol)

18. dCMP deaminase (CMP) (rxn10054_c0), EC 3.5.4.12
   H2O + H+ + CMP → NH3 + UMP  (cytosol)
   Genes: BPNJPA_03540

19. ATP:nucleoside-diphosphate phosphotransferase (rxn00238_c0), EC 2.7.4.6
   ATP + NDP ⇌ ADP + NTP  (cytosol)
   Genes: BPNJPA_00845

20. NTP phosphohydrolase (rxn01666_c0), EC 3.6.1.15
   H2O + NTP → Phosphate + H+ + NDP  (cytosol)

21. CTP phosphohydrolase (rxn00408_c0), EC 3.6.1.15
   H2O + CTP → Phosphate + H+ + CDP  (cytosol)

22. ATP:CDP phosphotransferase (rxn00409_c0), EC 2.7.4.6
   ATP + CDP ⇌ ADP + CTP  (cytosol)
   Genes: BPNJPA_00845

23. 2'-Deoxycytidine diphosphate:oxidized-thioredoxin 2'-oxidoreductase (rxn06076_c0), EC 1.17.4.1
   CDP + trdrd → H2O + dCDP + trdox  (cytosol)
   Genes: BPNJPA_00670 and BPNJPA_00675

24. ATP:dCDP phosphotransferase (rxn01673_c0), EC 2.7.4.6
   ATP + dCDP ⇌ ADP + dCTP  (cytosol)
   Genes: BPNJPA_00845

25. nucleoside triphosphate phosphohydrolase (rxn10584_c0), EC 3.6.1.15
   H2O + dCTP → Phosphate + H+ + dCDP  (cytosol)

26. 2'-Deoxyribonucleoside diphosphate:oxidized-thioredoxin 2'-oxidoreductase (rxn06641_c0), EC 1.17.4.1
   H2O + trdox + 2'-Deoxyribonucleoside diphosphate ⇌ trdrd + Ribonucleoside diphosphate  (cytosol)
   Genes: BPNJPA_00670 and BPNJPA_00675

27. 2'-Deoxyadenosine 5'-diphosphate:oxidized-thioredoxin 2'-oxidoreductase (rxn05231_c0), EC 1.17.4.1
   ADP + trdrd → H2O + dADP + trdox  (cytosol)
   Genes: BPNJPA_00670 and BPNJPA_00675

28. ATP:dADP phosphotransferase (rxn00839_c0), EC 2.7.4.6
   ATP + dADP ⇌ ADP + dATP  (cytosol)
   Genes: BPNJPA_00845

29. nucleoside triphosphate phosphohydrolase (rxn10583_c0), EC 3.6.1.15
   H2O + dATP → Phosphate + H+ + dADP  (cytosol)

30. 2'-Deoxyguanosine 5'-diphosphate:oxidized-thioredoxin 2'-oxidoreductase (rxn05233_c0), EC 1.17.4.1
   GDP + trdrd → H2O + dGDP + trdox  (cytosol)
   Genes: BPNJPA_00670 and BPNJPA_00675

31. ATP:dGDP phosphotransferase (rxn01353_c0), EC 2.7.4.6
   ATP + dGDP ⇌ ADP + dGTP  (cytosol)
   Genes: BPNJPA_00845

32. nucleoside triphosphate phosphohydrolase (rxn09516_c0), EC 3.6.1.15
   H2O + dGTP → Phosphate + H+ + dGDP  (cytosol)

33. 2'-Deoxyuridine 5'-diphosphate:oxidized-thioredoxin 2'-oxidoreductase (rxn06075_c0), EC 1.17.4.1
   UDP + trdrd → H2O + dUDP + trdox  (cytosol)
   Genes: BPNJPA_00670 and BPNJPA_00675

34. ITP phosphohydrolase (rxn00513_c0), EC 3.6.1.15
   H2O + ITP → Phosphate + H+ + IDP  (cytosol)

35. ATP:IDP phosphotransferase (rxn00515_c0), EC 2.7.4.6
   ATP + IDP ⇌ ADP + ITP  (cytosol)
   Genes: BPNJPA_00845

36. ATP:dIDP phosphotransferase (rxn02517_c0), EC 2.7.4.6
   ATP + dIDP ⇌ ADP + dITP  (cytosol)
   Genes: BPNJPA_00845

37. nucleoside-triphosphatase (dITP) (rxn09011_c0), EC 3.6.1.15
   H2O + dITP → Phosphate + H+ + dIDP  (cytosol)

Genes: BPNJPA_13675, BPNJPA_14265, BPNJPA_14785, BPNJPA_14775, BPNJPA_01335, BPNJPA_03120, BPNJPA_03180, BPNJPA_03185, BPNJPA_04780, BPNJPA_08015, BPNJPA_08020, BPNJPA_08890, BPNJPA_08895, BPNJPA_09160, BPNJPA_10130, BPNJPA_11895, BPNJPA_11900, BPNJPA_12110, BPNJPA_13490, BPNJPA_13495, BPNJPA_14625, BPNJPA_14630, BPNJPA_15245, BPNJPA_00845, BPNJPA_03540, BPNJPA_08430, BPNJPA_04730, BPNJPA_00670, BPNJPA_00675